One subsystem of D2R04 (sirno/niche_expansion_data), a genome-scale metabolic model of an organism or community that the file does not name: 6 reactions and 8 genes.
The model file names no subsystems; reactions are grouped by the subsystem or pathway that their identifiers have in BiGG, VMH, KEGG or MetaCyc, so a group may be only a fragment of its pathway.

- FAD + Glycerol 3-phosphate -> Dihydroxyacetone phosphate + FADH2 in the cytosol. Glycerol-3-phosphate dehydrogenase (FAD) (EC 1.1.99.5), encoded by SEED_fig_6666666_289149_peg_1698.
- H+ + NADPH + Succinic semialdehyde <-> Gamma-hydroxybutyrate + NADP+ in the cytosol. Gamma-hydroxybutyrate dehydrogenase (NADPH) (EC 1.1.1.-, 1.1.1.), encoded by SEED_fig_6666666_289149_peg_1595.
- Butanoyl-CoA <-> Isobutyryl-CoA in the cytosol. Isobutyryl-CoA mutase (EC 5.4.99.13), encoded by SEED_fig_6666666_289149_peg_1474.
- Myo-Inositol + NAD+ -> H+ + NADH + 2-Inosose in the cytosol. Inositol 2-dehydrogenase (EC 1.1.1.18), encoded by SEED_fig_6666666_289149_peg_3201 or SEED_fig_6666666_289149_peg_3634.
- Acetoacetate + Succinyl-CoA -> Acetoacetyl-CoA + Succinate in the cytosol. 3-oxoacid CoA-transferase (Succinyl-CoA: acetoacetate) (EC 2.8.3.5), encoded by SEED_fig_6666666_289149_peg_2307 or SEED_fig_6666666_289149_peg_2310 or (SEED_fig_6666666_289149_peg_2307 and SEED_fig_6666666_289149_peg_2310).
- ATP + Phosphate + Pyruvate -> AMP + H+ + Phosphoenolpyruvate + Diphosphate in the cytosol. Pyruvate,phosphate dikinase. (EC 2.7.9.1), encoded by SEED_fig_6666666_289149_peg_1110.

Genes: SEED_fig_6666666_289149_peg_1698, SEED_fig_6666666_289149_peg_1595, SEED_fig_6666666_289149_peg_1474, SEED_fig_6666666_289149_peg_3201, SEED_fig_6666666_289149_peg_3634, SEED_fig_6666666_289149_peg_2307, SEED_fig_6666666_289149_peg_2310, SEED_fig_6666666_289149_peg_1110

Subsystem: Central Metabolism